One subsystem of AGORA2 Bacillus toyonensis BAG1O 2, a genome-scale metabolic model of Bacillus toyonensis BAG1O 2, version 2.01: 11 reactions and 16 genes.

1. (R)-3-Hydroxybutanoyl-CoA:NADP+ oxidoreductase
   (R)-3-hydroxybutanoyl-CoA(4-) + NADP+ ⇌ Acetoacetyl-CoA + H+ + NADPH  (cytosol)
   Genes: Bacillus_toyonensis_BAG1O_2__.RAST.CDS.4258

2. Formate Dehydrogenase, EC 1.2.1.2
   Formate + NAD+ → CO2 + NADH  (cytosol)
   Genes: (Bacillus_toyonensis_BAG1O_2__.RAST.CDS.4947 or Bacillus_toyonensis_BAG1O_2__.RAST.CDS.2066) or (Bacillus_toyonensis_BAG1O_2__.RAST.CDS.2069 or Bacillus_toyonensis_BAG1O_2__.RAST.CDS.4948)

3. glu-L[c]:ferredoxin oxidoreductase (transaminating), EC 1.4.7.1
   Oxidized ferredoxin + 2 L-glutamate ⇌ 2-Oxoglutarate + Reduced ferredoxin + L-glutamine  (cytosol)
   Genes: 1053168.3.1978_5.peg

4. Glyoxylate synthase, reversible, EC 2.3.3.9
   CoA + H+ + L-malate ⇌ Acetyl-CoA + glyoxylate + H2O  (cytosol)
   Genes: 1053168.3.4414_44.peg

5. Glyoxylate Oxidase
   glyoxylate + H2O + NAD+ → 2 H+ + NADH + oxalate(2-)  (cytosol)
   Genes: Bacillus_toyonensis_BAG1O_2__.RAST.CDS.2085 or Bacillus_toyonensis_BAG1O_2__.RAST.CDS.4289 or Bacillus_toyonensis_BAG1O_2__.RAST.CDS.4611

6. Glycolate dehydrogenase (NAD), EC 1.1.1.26
   glyoxylate + H+ + NADH → glycolate + NAD+  (cytosol)
   Genes: (Bacillus_toyonensis_BAG1O_2__.RAST.CDS.4152 or Bacillus_toyonensis_BAG1O_2__.RAST.CDS.636) and (Bacillus_toyonensis_BAG1O_2__.RAST.CDS.4152 or Bacillus_toyonensis_BAG1O_2__.RAST.CDS.636)

7. Glycolate oxidase, EC 1.1.3.15
   glycolate + O2 → glyoxylate + Hydrogen peroxide  (cytosol)
   Genes: Bacillus_toyonensis_BAG1O_2__.RAST.CDS.4278 and unknown gene

8. Glycolate Dehydrogenase (NADP), EC 1.1.1.79
   glyoxylate + H+ + NADPH → glycolate + NADP+  (cytosol)
   Genes: (Bacillus_toyonensis_BAG1O_2__.RAST.CDS.636 or Bacillus_toyonensis_BAG1O_2__.RAST.CDS.4152) and (Bacillus_toyonensis_BAG1O_2__.RAST.CDS.636 or Bacillus_toyonensis_BAG1O_2__.RAST.CDS.4152)

9. Phosphoglycolate Phosphatase, EC 3.1.3.18
   2-phosphonatoglycolate(3-) + H2O → glycolate + phosphate  (cytosol)
   Genes: Bacillus_toyonensis_BAG1O_2__.RAST.CDS.3418 or Bacillus_toyonensis_BAG1O_2__.RAST.CDS.3419

10. tartronate semialdehyde reductase irreversible
   2-Hydroxy-3-oxopropanoate + H+ + NADH → D-glycerate + NAD+  (cytosol)
   Genes: Bacillus_toyonensis_BAG1O_2__.RAST.CDS.1487

11. tartronate semialdehyde reductase, NADP, EC 1.1.1.60
   2-Hydroxy-3-oxopropanoate + H+ + NADPH ⇌ D-glycerate + NADP+  (cytosol)
   Genes: Bacillus_toyonensis_BAG1O_2__.RAST.CDS.1487

Subsystem: Glyoxylate and dicarboxylate metabolism